One subsystem of AGORA2 Klebsiella oxytoca 11492 1, a genome-scale metabolic model of Klebsiella oxytoca 11492 1, version 2.01: 10 reactions and 16 genes.
Reactions are grouped by the subsystem they have in other AGORA2 strains.

1. 4-hydroxy-tetrahydrodipicolinate synthase
   L-Aspartate 4-semialdehyde + Pyruvate <-> 4-hydroxy-tetrahydrodipicolinate + Water + proton  (cytoplasm)
   Genes: 1134455.3.2058.peg or 1134455.3.2892.peg or 1134455.3.4480.peg or 1134455.3.5595.peg

2. 4-hydroxy-tetrahydrodipicolinate reductase
   4-hydroxy-tetrahydrodipicolinate + proton + Nicotinamide adenine dinucleotide - reduced <-> Water + Nicotinamide adenine dinucleotide + 2,3,4,5-Tetrahydrodipicolinate  (cytoplasm)
   Genes: 1134455.3.265.peg

3. tetrahydrodipicolinate succinylase, EC 2.3.1.117
   Water + Succinyl-CoA + 2,3,4,5-Tetrahydrodipicolinate -> Coenzyme A + N-Succinyl-2-L-amino-6-oxoheptanedioate  (cytoplasm)
   Genes: 1134455.3.3133.peg

4. succinyldiaminopimelate transaminase, EC 2.6.1.17
   2-Oxoglutarate + N-Succinyl-LL-2,6-diaminoheptanedioate <-> L-glutamate + N-Succinyl-2-L-amino-6-oxoheptanedioate  (cytoplasm)
   Genes: 1134455.3.5528_8.peg

5. N-acetyl-L,L-diaminopimelate deacetylase, EC 3.5.1.47
   Water + N6-Acetyl-LL-2,6-diaminoheptanedioate <-> LL-2,6-Diaminoheptanedioate + Acetate  (cytoplasm)
   Genes: 1134455.3.1825_17.peg

6. diaminopimelate epimerase, EC 5.1.1.7
   LL-2,6-Diaminoheptanedioate <-> meso-2,6-Diaminoheptanedioate  (cytoplasm)
   Genes: O3W_RS0109305

7. diaminopimelate decarboxylase, EC 4.1.1.20
   meso-2,6-Diaminoheptanedioate + proton -> Carbon dioxide + L-lysine  (cytoplasm)
   Genes: 1134455.3.1835_22.peg or 1134455.3.4580_21.peg or 1134455.3.5693_22.peg

8. Lysine 2,3-aminomutase (EC 5.4.3.2)
   L-lysine <-> (3S)-3,6-Diaminohexanoate  (cytoplasm)
   Genes: O3W_RS0121470

9. lysine decarboxylase, EC 4.1.1.18
   proton + L-lysine -> 1,5-Diaminopentane + Carbon dioxide  (cytoplasm)
   Genes: O3W_RS0114565 or O3W_RS0100675

10. succinyl-diaminopimelate desuccinylase, EC 3.5.1.18
   Water + N-Succinyl-LL-2,6-diaminoheptanedioate -> LL-2,6-Diaminoheptanedioate + Succinate  (cytoplasm)
   Genes: 1134455.3.4487.peg

Subsystem: Lysine metabolism